One subsystem of metaCycRxns (SysBioChalmers/RAVEN), a genome-scale metabolic model of an organism or community that the file does not name: 8 reactions.

1. phenylalanine N-monooxygenase
   O2 + L-Phenylalanine + Red-NADPH-Hemoprotein-Reductases -> 2-(Hydroxyamino)-3-phenylpropanoate + Flavin + H+ + H2O
   Evidence: PMID 10799553

2. N-hydroxy-L-phenylalanine N-monooxygenase
   2-(Hydroxyamino)-3-phenylpropanoate + O2 + Red-NADPH-Hemoprotein-Reductases -> N,N-dihydroxy-L-phenylalanine + Flavin + H2O
   Evidence: PMID 10799553

3. N,N-dihydroxy-L-phenylalanine carboxy-lyase
   N,N-dihydroxy-L-phenylalanine + H+ -> CO2 + N-Benzylformamide + H2O
   Evidence: PMID 10799553

4. RXN-12065
   N-Benzylformamide -> (Z)-Phenylacetaldehyde oxime

5. (Z)-phenylacetaldehyde-oxime hydro-lyase, EC 4.99.1.7
   (Z)-Phenylacetaldehyde oxime -> Benzyl cyanide + H2O

6. RXN-18098, EC 1.14.14.77
   O2 + Benzyl cyanide + Red-NADPH-Hemoprotein-Reductases -> Mandelonitrile + Flavin + H2O

7. UDP-D-glucose:(R)-mandelonitrile beta-D-glucosyltransferase, EC 2.4.1.354
   UDP-glucose + Mandelonitrile -> (R)-Prunasin + H+ + UDP

8. RXN-18094
   UDP-glucose + (R)-Prunasin -> (R)-Amygdalin + H+ + UDP

Subsystem: prunasin and amygdalin biosynthesis